NAD(P)/NADPH interconversion in an organism or community that the file does not name
Subsystem of output_pathwaytools_IAI1 (PaulineGHG/aucomana), a genome-scale metabolic model of an organism or community that the file does not name. It holds 3 reactions and 11 genes.

- NAD+ + ATP -> H+ + NADP+ + ADP in the cytosol. NAD kinase, encoded by ECIAI1_2736.
- 5 H+ [cytosol] + a ubiquinone [cytosol] + NADH [cytosol] <-> 4 H+ [extracellular] + NAD+ [cytosol] + an ubiquinol [cytosol]. NADH:ubiquinone oxidoreductase, encoded by (ECIAI1_2359) or (ECIAI1_2357) or (ECIAI1_2355) or (ECIAI1_2361) or (ECIAI1_2358) or (ECIAI1_1146) or (ECIAI1_2360).
- NAD+ + NADPH <-> NADP+ + NADH in the cytosol. pyridine nucleotide transhydrogenase, encoded by (ECIAI1_1653) or (ECIAI1_4172) or (ECIAI1_1652).